De Novo Triacylglycerol Biosynthesis TG(a-21:0/17:0/8:0) (PW164193)

Organism: Bos taurus
Category: Metabolic
Propagated by homology from PW038955

Description
A triglyceride (TG, triacylglycerol, TAG, or triacylglyceride) is an ester derived from glycerol and three fatty acids. Triglycerides are the main constituents of body fat in humans and other animals, as well as vegetable fat. They are also present in the blood to enable the bidirectional transference of adipose fat and blood glucose from the liver, and are a major component of human skin oils. (Wikipedia) De novo biosynthesis of triglycerides is also known as the phosphatidic acid pathway, and it is mainly associated with the liver and adipose tissue. All membrane-localized enzymes are coloured dark green in the image. First, dihydroxyacetone phosphate (or glycerone phosphate) from glycolysis is used by the cytosolic enzyme glycerol-3-phosphate dehydrogenase [NAD(+)] to synthesize sn-glycerol 3-phosphate. Second, the mitochondrial outer membrane enzyme glycerol-3-phosphate acyltransferase esterifies an acyl-group to the sn-1 position of sn-glycerol 3-phosphate to form 1-acyl-sn-glycerol 3-phosphate (lysophosphatidic acid or LPA). The next three steps are localized to the endoplasmic reticulum membrane. The enzyme 1-acyl-sn-glycerol-3-phosphate acyltransferase converts LPA into phosphatidic acid (1,2-diacyl-sn-glycerol 3-phosphate) by esterifying an acyl-group to the sn-2 position of the glycerol backbone. Next, magnesium-dependent phosphatidate phosphatase catalyzes the conversion of phosphatidic acid into diacylglycerol. Last, the enzyme diacylglycerol O-acyltransferase synthesizes triacylglycerol from diacylglycerol and a fatty acyl-CoA.

Proteins
Glycerol-3-phosphate dehydrogenase [NAD(+)], cytoplasmic (GPD1, Q5EA88)

Metabolites
Anteisoheneicosanoyl-CoA; Coenzyme A; DG(a-21:0/17:0/0:0); Dihydroxyacetone phosphate; Glycerol 3-phosphate; Heptadecanoyl-CoA; Hydrogen Ion; LysoPA(a-21:0/0:0); NAD; NADH; Octanoyl-CoA; PA(a-21:0/17:0); Phosphate; TG(a-21:0/17:0/8:0); Water

Reactions among these elements
1. Dihydroxyacetone phosphate + NADH => Glycerol 3-phosphate + NAD; enzyme: Glycerol-3-phosphate dehydrogenase [NAD(+)], cytoplasmic (GPD1)
2. Anteisoheneicosanoyl-CoA + Glycerol 3-phosphate => Coenzyme A + LysoPA(a-21:0/0:0); enzyme: Glycerol-3-phosphate acyltransferase (GNPAT)
3. LysoPA(a-21:0/0:0) + Heptadecanoyl-CoA => Coenzyme A + PA(a-21:0/17:0); enzyme: 1-Acyl-sn-glycerol-3-phosphate acyltransferase (AGPAT1)
4. PA(a-21:0/17:0) + Water => DG(a-21:0/17:0/0:0) + Phosphate; enzyme: Phosphatidate phosphatase
5. DG(a-21:0/17:0/0:0) + Octanoyl-CoA => TG(a-21:0/17:0/8:0) + Coenzyme A; enzyme: Diacylglycerol O-acyltransferase